A KEGG organism pathway
Organism: Francisella orientalis LADL 07-285A (Prokaryotes > Bacteria > other Gammaproteobacteria > Francisella)
Genes are placed on KEGG's reference pathway by orthology. The organism may not use every step.

## Genes
M973_01100: D-alanyl-alanine synthetase [K01921; EC 6.3.2.4]
alr (M973_04050): alanine racemase [K01775; EC 5.1.1.1]
M973_01940: alanine racemase [K01775; EC 5.1.1.1]
M973_03095: UDP-N-acetylmuramoylalanyl-D-glutamyl-2,6-diaminopimelate--D-alanyl-D-alanine ligase [K01929; EC 6.3.2.10]
mraY (M973_03215): phospho-N-acetylmuramoyl-pentapeptide-transferase [K01000; EC 2.7.8.13]
M973_06850: UDP-diphospho-muramoylpentapeptide beta-N-acetylglucosaminyltransferase [K02563; EC 2.4.1.227]
M973_06055: D-alanyl-D-alanine carboxypeptidase [K07260; EC 3.4.17.14]

This pathway is Vancomycin resistance - Francisella orientalis LADL 07-285A.
KEGG pathway fnl01502
Class: Human Diseases > Drug resistance: antimicrobial

Vancomycin (VCM) is a glycopeptide antibiotic agent that inhibits the synthesis of peptidolgycan in the production of bacterial cell walls. It is active in most Gram-positive bacteria and acts by binding to the D-Ala-D-Ala C-terminus of pentapeptide, thus blocking the addition of subunits to the peptidoglycan backbone. The resistance to VCM was first described among enterococci in the late 1980s in Europe. Subsequently, vancomycin-resistant enteococci (VRE) have been observed in many countries. The genes encoding resistance are carried on plasmids that can tranfer themselves from cell to cell and on tranponsons that can jump from plamids to the chromosome. Up to now, at least six resistance operon types are characterized, namely VanA, VanB, VanC, VanD, VanE and VanG. The VanA and VanB operons are detected on plasmids or in the chromosome, whereas the rest are found in the chromosome. In addition, Streptomyces, which is non-pathogenic, non-glycopeptide-producing actinomycete, also shows high-level resistance to VCM. In Streptomyces, novel genes (vanK and vanJ) are characterized with no counterparts found in the resistance clusters of pathogenic bacteria. The expression of vancomycin resistance pathway is induced by the VanS-VanR two component system, and D-Ala-D-Lac or D-Ala-D-Ser dipsipeptides are formed in place of D-Ala-D-Ala dipeptide. Thus, VCM cannot bind to pentadepsipeptide[D-Lac] or pentadepsipeptide[D-Ser]. The D-Ala-D-Lac variation shows high levels of resistance to VCM, especially in VanA type, wheras the D-Ala-D-Ser variation shows low levels of resistance. The modified pepidoglycan can interact with cross-linking enzymes (PBPs), thus cell wall is successfully formed.
